De Novo Triacylglycerol Biosynthesis TG(i-21:0/13:0/a-21:0) (SMP0040782, PW041686)

Organism: Homo sapiens
Category: Metabolic

Description
A triglyceride (TG, triacylglycerol, TAG, or triacylglyceride) is an ester derived from glycerol and three fatty acids. Triglycerides are the main constituents of body fat in humans and other animals, as well as vegetable fat. They are also present in the blood to enable the bidirectional transference of adipose fat and blood glucose from the liver, and are a major component of human skin oils. (Wikipedia) De novo biosynthesis of triglycerides is also known as the phosphatidic acid pathway, and it is mainly associated with the liver and adipose tissue. All membrane-localized enzymes are coloured dark green in the image. First, dihydroxyacetone phosphate (or glycerone phosphate) from glycolysis is used by the cytosolic enzyme glycerol-3-phosphate dehydrogenase [NAD(+)] to synthesize sn-glycerol 3-phosphate. Second, the mitochondrial outer membrane enzyme glycerol-3-phosphate acyltransferase esterifies an acyl-group to the sn-1 position of sn-glycerol 3-phosphate to form 1-acyl-sn-glycerol 3-phosphate (lysophosphatidic acid or LPA). The next three steps are localized to the endoplasmic reticulum membrane. The enzyme 1-acyl-sn-glycerol-3-phosphate acyltransferase converts LPA into phosphatidic acid (1,2-diacyl-sn-glycerol 3-phosphate) by esterifying an acyl-group to the sn-2 position of the glycerol backbone. Next, magnesium-dependent phosphatidate phosphatase catalyzes the conversion of phosphatidic acid into diacylglycerol. Last, the enzyme diacylglycerol O-acyltransferase synthesizes triacylglycerol from diacylglycerol and a fatty acyl-CoA.

Proteins
Glycerol-3-phosphate acyltransferase 1, mitochondrial (GPAM, Q9HCL2); Glycerol-3-phosphate dehydrogenase [NAD(+)], cytoplasmic (GPD1, P21695); 1-acyl-sn-glycerol-3-phosphate acyltransferase alpha (AGPAT1, Q99943); Diacylglycerol O-acyltransferase 1 (DGAT1, O75907); Phosphatidate phosphatase LPIN1 (LPIN1, Q14693)

Metabolites
Anteisoheneicosanoyl-CoA; Coenzyme A; DG(i-21:0/13:0/0:0); Dihydroxyacetone phosphate; Glycerol 3-phosphate; Hydrogen Ion; Isoheneicosanoyl-CoA; LPA(i-21:0/0:0); NAD; NADH; PA(i-21:0/13:0); Phosphate; TG(i-21:0/13:0/a-21:0); Tridecanoyl-CoA; Water

Steps
1. NADH + Dihydroxyacetone phosphate + Hydrogen Ion => NAD + Glycerol 3-phosphate; catalysed by Glycerol-3-phosphate dehydrogenase [NAD(+)], cytoplasmic (GPD1)
2. Isoheneicosanoyl-CoA + Glycerol 3-phosphate => Coenzyme A + LPA(i-21:0/0:0); catalysed by Glycerol-3-phosphate acyltransferase 1, mitochondrial (GPAM)
3. LPA(i-21:0/0:0) + Tridecanoyl-CoA => Coenzyme A + PA(i-21:0/13:0); catalysed by 1-acyl-sn-glycerol-3-phosphate acyltransferase alpha (AGPAT1)
4. Water + PA(i-21:0/13:0) => DG(i-21:0/13:0/0:0) + Phosphate; catalysed by Phosphatidate phosphatase LPIN1 (LPIN1)
5. DG(i-21:0/13:0/0:0) + Anteisoheneicosanoyl-CoA => Coenzyme A + TG(i-21:0/13:0/a-21:0); catalysed by Diacylglycerol O-acyltransferase 1 (DGAT1)

Linked pathways
Glycolysis via Dihydroxyacetone phosphate

References
PMID 18238778, PMID 21873652, PMID 16214399, PMID 8944226, PMID 24549054, PMID 7772607, PMID 14702039, PMID 17974005